B_producta (DriesClose/Validation-PaRMMoSaHN): icosapentaenoate biosynthesis II (6-desaturase, mammals)
Organism: an organism or community that the file does not name
33 reactions and 2 genes.

reaction | equation | compartment | EC | gene rule | PMID
Butanoate:CoA ligase (AMP-forming) | ATP + CoA + Butyrate → PPi + H+ + AMP + Butyryl-CoA | cytosol | 6.2.1.2, 6.2.1.3 | OCPOBL_06055 or OCPOBL_27065 | -
Palmitate:CoA ligase (AMP-forming) | ATP + CoA + Palmitate → PPi + H+ + AMP + Palmitoyl-CoA | cytosol | 6.2.1.2, 6.2.1.3 | OCPOBL_06055 or OCPOBL_27065 | -
FACOAL140(ISO) | ATP + CoA + fa1 → PPi + AMP + fa1coa | cytosol | 6.2.1.2, 6.2.1.3 | OCPOBL_06055 or OCPOBL_27065 | -
FACOAL150(anteiso) | ATP + CoA + fa4 → PPi + AMP + fa4coa | cytosol | 6.2.1.2, 6.2.1.3 | OCPOBL_06055 or OCPOBL_27065 | -
FACOAL150(ISO) | ATP + CoA + fa3 → PPi + AMP + fa3coa | cytosol | 6.2.1.2, 6.2.1.3 | OCPOBL_06055 or OCPOBL_27065 | -
FACOAL160(ISO) | ATP + CoA + fa6 → PPi + AMP + fa6coa | cytosol | 6.2.1.2, 6.2.1.3 | OCPOBL_06055 or OCPOBL_27065 | -
FACOAL170(anteiso) | ATP + CoA + fa12 → PPi + AMP + fa12coa | cytosol | 6.2.1.2, 6.2.1.3 | OCPOBL_06055 or OCPOBL_27065 | -
FACOAL170(ISO) | ATP + CoA + fa11 → PPi + AMP + fa11coa | cytosol | 6.2.1.2, 6.2.1.3 | OCPOBL_06055 or OCPOBL_27065 | -
acyl-coenzyme A ligase | ATP + CoA + Myristic acid → PPi + H+ + AMP + Myristoyl-CoA | cytosol | 6.2.1.2, 6.2.1.3 | OCPOBL_06055 or OCPOBL_27065 | -
fatty-acid-CoA ligase (decanoate transport via vectoral Co-A coupling) | ATP [cytosol] + CoA [cytosol] + H+ [extracellular space] + Decanoate [extracellular space] → PPi [cytosol] + 2 H+ [cytosol] + AMP [cytosol] + Decanoyl-CoA [cytosol] | several | 6.2.1.2, 6.2.1.3 | OCPOBL_06055 or OCPOBL_27065 | -
fatty-acid-CoA ligase (dodecanoate transport via vectoral Co-A coupling) | ATP [cytosol] + CoA [cytosol] + H+ [extracellular space] + ddca [extracellular space] → PPi [cytosol] + 2 H+ [cytosol] + AMP [cytosol] + Lauroyl-CoA [cytosol] | several | 6.2.1.2, 6.2.1.3 | OCPOBL_06055 or OCPOBL_27065 | -
fatty-acid-CoA ligase (tetradecanoate transport via vectoral Co-A coupling) | ATP [cytosol] + CoA [cytosol] + H+ [extracellular space] + Myristic acid [extracellular space] → PPi [cytosol] + 2 H+ [cytosol] + AMP [cytosol] + Myristoyl-CoA [cytosol] | several | 6.2.1.2, 6.2.1.3 | OCPOBL_06055 or OCPOBL_27065 | -
fatty-acid-CoA ligase (tetradecenoate transport via vectoral Co-A coupling) | ATP [cytosol] + CoA [cytosol] + H+ [extracellular space] + tetradecenoate [extracellular space] → PPi [cytosol] + H+ [cytosol] + AMP [cytosol] + Tetradecenoyl-CoA [cytosol] | several | 6.2.1.2, 6.2.1.3 | OCPOBL_06055 or OCPOBL_27065 | -
fatty-acid-CoA ligase (hexadecanoate transport via vectoral Co-A coupling) | ATP [cytosol] + CoA [cytosol] + H+ [extracellular space] + Palmitate [extracellular space] → PPi [cytosol] + 2 H+ [cytosol] + AMP [cytosol] + Palmitoyl-CoA [cytosol] | several | 6.2.1.2, 6.2.1.3 | OCPOBL_06055 or OCPOBL_27065 | -
fatty-acid-CoA ligase (hexadecenoate transport via vectoral Co-A coupling) | ATP [cytosol] + CoA [cytosol] + H+ [extracellular space] + hexadecenoate [extracellular space] → PPi [cytosol] + H+ [cytosol] + AMP [cytosol] + Hexadecenoyl-CoA [cytosol] | several | 6.2.1.2, 6.2.1.3 | OCPOBL_06055 or OCPOBL_27065 | -
fatty-acid-CoA ligase (octadecanoate transport via vectoral Co-A coupling) | ATP [cytosol] + CoA [cytosol] + H+ [extracellular space] + ocdca [extracellular space] → PPi [cytosol] + 2 H+ [cytosol] + AMP [cytosol] + strcoa [cytosol] | several | 6.2.1.2, 6.2.1.3 | OCPOBL_06055 or OCPOBL_27065 | -
fatty-acid-CoA ligase (octadecenoate transport via vectoral Co-A coupling) | ATP [cytosol] + CoA [cytosol] + H+ [extracellular space] + octadecenoate [extracellular space] → PPi [cytosol] + H+ [cytosol] + AMP [cytosol] + Octadecenoyl-CoA [cytosol] | several | 6.2.1.2, 6.2.1.3 | OCPOBL_06055 or OCPOBL_27065 | -
fatty-acid-CoA ligase (hexanoate transport via vectoral Co-A coupling) | ATP [cytosol] + CoA [cytosol] + H+ [extracellular space] + Hexanoate [extracellular space] → PPi [cytosol] + 2 H+ [cytosol] + AMP [cytosol] + Hexanoyl-CoA [cytosol] | several | 6.2.1.2, 6.2.1.3 | OCPOBL_06055 or OCPOBL_27065 | -
fatty-acid-CoA ligase (octanoate transport via vectoral Co-A coupling) | ATP [cytosol] + CoA [cytosol] + H+ [extracellular space] + octanoate [extracellular space] → PPi [cytosol] + 2 H+ [cytosol] + AMP [cytosol] + Octanoyl-CoA [cytosol] | several | 6.2.1.2, 6.2.1.3 | OCPOBL_06055 or OCPOBL_27065 | -
octanoyl-CoA ligase | ATP + CoA + octanoate → PPi + H+ + AMP + Octanoyl-CoA | cytosol | 6.2.1.2, 6.2.1.3 | OCPOBL_06055 or OCPOBL_27065 | -
fatty-acid--CoA ligase (octadecynoate) | ATP + CoA + octadecynoate → PPi + AMP + Octadecynoyl-CoA | cytosol | 6.2.1.2, 6.2.1.3 | OCPOBL_06055 or OCPOBL_27065 | -
acyl-coenzyme A ligase | ATP + CoA + ocdca → PPi + H+ + AMP + strcoa | cytosol | 6.2.1.2, 6.2.1.3 | OCPOBL_06055 or OCPOBL_27065 | -
acyl-coenzyme A ligase | ATP + CoA + ddca → PPi + H+ + AMP + Lauroyl-CoA | cytosol | 6.2.1.2, 6.2.1.3 | OCPOBL_06055 or OCPOBL_27065 | -
fatty-acid--CoA ligase (decanoate), peroxisomal | ATP + CoA + Decanoate → PPi + H+ + AMP + Decanoyl-CoA | cytosol | 6.2.1.2, 6.2.1.3 | OCPOBL_06055 or OCPOBL_27065 | -
fatty-acid--CoA ligase (Iso-C16:1) | ATP + CoA + Fatty acid (Iso-C16:1) ⇌ PPi + H+ + AMP + Iso-C16:1 CoA | cytosol | 6.2.1.2, 6.2.1.3 | OCPOBL_06055 or OCPOBL_27065 | -
fatty-acid--CoA ligase (anteiso-C17:1) | ATP + CoA + Fatty acid (Anteiso-C17:1) ⇌ PPi + H+ + AMP + Anteiso-C17:1 CoA | cytosol | 6.2.1.2, 6.2.1.3 | OCPOBL_06055 or OCPOBL_27065 | -
fatty-acid--CoA ligase (Iso-C17:1) | ATP + CoA + Fatty acid (Iso-C17:1) ⇌ PPi + H+ + AMP + Iso-C17:1 CoA | cytosol | 6.2.1.2, 6.2.1.3 | OCPOBL_06055 or OCPOBL_27065 | -
fatty-acid--CoA ligase (Iso-C14:0) | ATP + CoA + fa1 → PPi + AMP + Iso-C14:0 CoA | cytosol | 6.2.1.2, 6.2.1.3 | OCPOBL_06055 or OCPOBL_27065 | -
fatty-acid--CoA ligase (anteiso-C15:0) | ATP + CoA + fa4 → PPi + AMP + Anteiso-C15:0 CoA | cytosol | 6.2.1.2, 6.2.1.3 | OCPOBL_06055 or OCPOBL_27065 | -
fatty-acid--CoA ligase (Iso-C15:0) | ATP + CoA + fa3 → PPi + AMP + Iso-C15:0 CoA | cytosol | 6.2.1.2, 6.2.1.3 | OCPOBL_06055 or OCPOBL_27065 | -
fatty-acid--CoA ligase (Iso-C16:0) | ATP + CoA + fa6 → PPi + AMP + Iso-C16:0 CoA | cytosol | 6.2.1.2, 6.2.1.3 | OCPOBL_06055 or OCPOBL_27065 | -
fatty-acid--CoA ligase (Iso-C17:0) | ATP + CoA + fa11 → PPi + AMP + Iso-C17:0 CoA | cytosol | 6.2.1.2, 6.2.1.3 | OCPOBL_06055 or OCPOBL_27065 | -
acyl coa transferase (c18:1(c9)) | ATP + CoA + Oleate → PPi + H+ + AMP + cis-octadec-9-enoyl-coa | cytosol | 6.2.1.2, 6.2.1.3 | OCPOBL_06055 or OCPOBL_27065 | -